# Biosynthesis of cofactors - Planococcus sp. 11815
KEGG pathway plao01240
Organism: Planococcus sp. 11815 (Prokaryotes > Bacteria > Bacilli > Planococcus)
Derived from the reference map by orthology, which does not show that the pathway is active here.
Only part of this genome's gene assignments is listed here.
Class: Pathway map

Reactions
  2-Succinylbenzoyl-CoA => 1,4-Dihydroxy-2-naphthoyl-CoA. 2-Succinylbenzoyl-CoA <=> 1,4-Dihydroxy-2-naphthoyl-CoA + H2O (R07263, EC 4.1.3.36). Catalysed by naphthoate synthase: menB (M1Q06_06420).
  L-Glutamate => L-Glutamyl-tRNA(Glu). tRNA(Glu) + L-Glutamate + ATP <=> L-Glutamyl-tRNA(Glu) + Diphosphate + AMP (R05578, EC 6.1.1.24). Catalysed by nondiscriminating glutamyl-tRNA synthetase: gltX (M1Q06_00520).
  L-Glutamyl-tRNA(Glu) => (S)-4-Amino-5-oxopentanoate. L-Glutamyl-tRNA(Glu) + NADPH + H+ <=> (S)-4-Amino-5-oxopentanoate + tRNA(Glu) + NADP+ (R04109, EC 1.2.1.70). Catalysed by glutamyl-tRNA reductase: hemA (M1Q06_07155).
  6,7-Dimethyl-8-(D-ribityl)lumazine => Riboflavin. 2 6,7-Dimethyl-8-(D-ribityl)lumazine <=> Riboflavin + 5-Amino-6-(1-D-ribitylamino)uracil (R00066, EC 2.5.1.9). Catalysed by riboflavin synthase: ribE (M1Q06_02320).
  Orotate + 5-Phospho-alpha-D-ribose 1-diphosphate => Orotidine 5'-phosphate. Orotidine 5'-phosphate + Diphosphate <=> Orotate + 5-Phospho-alpha-D-ribose 1-diphosphate (R01870, EC 2.4.2.10). Catalysed by orotate phosphoribosyltransferase: pyrE (M1Q06_10420).
  N6-(1,2-Dicarboxyethyl)-AMP => AMP. N6-(1,2-Dicarboxyethyl)-AMP <=> Fumarate + AMP (R01083, EC 4.3.2.2). Catalysed by adenylosuccinate lyase: purB (M1Q06_04860).
  UMP <=> UDP. ATP + UMP <=> ADP + UDP (R00158, EC 2.7.4.22). Catalysed by uridylate kinase: pyrH (M1Q06_10145).
  D-Ribose 5-phosphate + D-Glyceraldehyde 3-phosphate + L-Glutamine => Pyridoxal phosphate. D-Ribose 5-phosphate + D-Glyceraldehyde 3-phosphate + L-Glutamine <=> Pyridoxal phosphate + L-Glutamate + 3 H2O + Orthophosphate (R10089, EC 4.3.3.6). Catalysed by pyridoxal 5'-phosphate synthase pdxS subunit: pdxS (M1Q06_00075).
  L-Methionine => S-Adenosyl-L-methionine. Orthophosphate + Diphosphate + S-Adenosyl-L-methionine <=> ATP + L-Methionine + H2O (R00177, EC 2.5.1.6). Catalysed by S-adenosylmethionine synthetase: metK (M1Q06_06465).
